One subsystem of Listeria_monocytogenes_FSL_J1-194_SEED_model (yw595/SEED), a genome-scale metabolic model of Listeria monocytogenes: 19 reactions and 16 genes.

1. 5-methyltetrahydrofolate:NAD+ oxidoreductase, EC 1.5.1.20
   NAD + 5-Methyltetrahydrofolate <-> NADH + H+ + 5-10-Methylenetetrahydrofolate  (cytosol)
   Genes: peg.1656

2. 5-methyltetrahydrofolate:NADP+ oxidoreductase, EC 1.5.1.20
   NADP + 5-Methyltetrahydrofolate <-> NADPH + H+ + 5-10-Methylenetetrahydrofolate  (cytosol)
   Genes: peg.1656

3. L-Homoserine:NADP+ oxidoreductase, EC 1.1.1.3
   NADP + L-Homoserine <-> NADPH + H+ + L-Aspartate4-semialdehyde  (cytosol)
   Genes: peg.2808

4. serine O-acetyltransferase, EC 2.3.1.30
   Acetyl-CoA + L-Serine -> CoA + O-Acetyl-L-serine  (cytosol)
   Genes: peg.3529

5. O3-Acetyl-L-serine acetate-lyase (adding hydrogen sulfide), EC 2.5.1.65
   H2S + O-Acetyl-L-serine -> Acetate + H+ + L-Cysteine  (cytosol)
   Genes: peg.3417

6. O-Acetyl-L-homoserine acetate-lyase (adding methanethiol), EC 2.5.1.49
   H2S2O3 + O-Acetyl-L-homoserine + trdrd <-> Acetate + Sulfite + Homocysteine + trdox  (cytosol)
   Genes: (peg.272) or (peg.273)

7. O-Acetyl-L-homoserine succinate-lyase (adding cysteine), EC 2.5.1.49
   L-Cysteine + O-Acetyl-L-homoserine <-> Acetate + Cystathionine  (cytosol)
   Genes: peg.1658

8. cysteine synthase (Thiosulfate), EC 4.2.99.8
   H2S2O3 + O-Acetyl-L-serine + trdrd <-> Acetate + Sulfite + L-Cysteine + trdox  (cytosol)
   Genes: peg.3417

9. O-Succinyl-L-homoserine succinate-lyase (adding cysteine), EC 4.2.99.9
   Succinate + Cystathionine <-> L-Cysteine + O-Succinyl-L-homoserine  (cytosol)
   Genes: peg.1658

10. O-Succinyl-L-homoserine succinate-lyase (adding cysteine), EC 2.5.1.48
   H2O + O-Succinyl-L-homoserine -> NH3 + Succinate + H+ + 2-Oxobutyrate  (cytosol)
   Genes: peg.1658

11. O-Succinyl-L-homoserine succinate-lyase (adding cysteine), EC 2.5.1.48
   H2S + O-Succinyl-L-homoserine <-> Succinate + H+ + Homocysteine  (cytosol)
   Genes: (peg.272) or (peg.273)

12. 5-Methyltetrahydropteroyltri-L-glutamate:L-homocysteine, EC 2.1.1.14
   Homocysteine + 5-Methyltetrahydropteroyltri-L-glutamate <-> L-Methionine + Tetrahydropteroyltri-L-glutamate  (cytosol)
   Genes: peg.1659

13. ATP:L-methione S-adenosyltransferase, EC 2.5.1.6
   H2O + ATP + L-Methionine -> Phosphate + PPi + S-Adenosyl-L-methionine  (cytosol)
   Genes: peg.1640

14. S-(5-deoxy-D-ribos-5-yl)-L-homocysteine homocysteine-lyase, EC 4.4.1.21
   S-Ribosylhomocysteine <-> Homocysteine + 4-5-dihydroxy-2-3-pentanedione  (cytosol)
   Genes: peg.1136

15. Cystathionine L-homocysteine-lyase (deaminating), EC 4.4.1.8
   H2O + Cystathionine -> NH3 + Pyruvate + Homocysteine  (cytosol)
   Genes: peg.1657

16. ATP:L-homoserine O-phosphotransferase, EC 2.7.1.39
   ATP + L-Homoserine <-> ADP + O-Phospho-L-homoserine  (cytosol)
   Genes: peg.2806

17. S-Adenosyl-L-homocysteine homocysteinylribohydrolase, EC 3.2.2.9
   H2O + S-Adenosyl-homocysteine <-> Adenine + S-Ribosylhomocysteine  (cytosol)
   Genes: (peg.1406) or (peg.1407) or (peg.1408)

18. Acetyl-CoA:L-homoserine O-acetyltransferase, EC 2.3.1.31
   Acetyl-CoA + L-Homoserine -> CoA + O-Acetyl-L-homoserine  (cytosol)
   Genes: peg.271

19. O-Acetyl-L-homoserine acetate-lyase (adding methanethiol), EC 2.5.1.49
   H2S + O-Acetyl-L-homoserine -> Acetate + H+ + Homocysteine  (cytosol)
   Genes: (peg.272) or (peg.273)

Subsystem: Methionine Biosynthesis